Tetrahydrobiopterin metabolism in Escherichia coli DEC9C
Subsystem of AGORA2 Escherichia coli DEC9C, a genome-scale metabolic model of Escherichia coli DEC9C, version 2.01. It holds 3 reactions and 2 genes.

reaction | equation | compartment | EC | gene rule | PMID
DHPR: 6, 7-Dihydropteridine Reductase | 6,7-dihydrobiopterin + proton + Nicotinamide adenine dinucleotide - reduced → Nicotinamide adenine dinucleotide + 5,6,7,8-tetrahydrobiopterin | cytosol | 1.5.1.34 | BD56_RS20820 | -
GTPCI: GTP Cyclohydrolase I | GTP + Water → 7,8-dihydroneopterin 3-triphosphate(4-) + Formate + proton | cytosol | 3.5.4.16 | 868177.3.2536_1.peg | -
r0398: NADPH:6, 7-Dihydropteridine Oxidoreductase Ec:1.5.1.34 | 6,7-dihydrobiopterin + proton + Nicotinamide adenine dinucleotide phosphate - reduced → Nicotinamide adenine dinucleotide phosphate + 5,6,7,8-tetrahydrobiopterin | cytosol | - | BD56_RS20820 | -

Genes: BD56_RS20820, 868177.3.2536_1.peg